One subsystem of OcolligataOC4 (maureencarey/paradigm), a genome-scale metabolic model of an organism or community that the file does not name: 6 reactions and 5 genes.
The model file names no subsystems; reactions are grouped by the subsystem or pathway that their identifiers have in BiGG, VMH, KEGG or MetaCyc, so a group may be only a fragment of its pathway.

- ATP + L-Glutamine + H2O + UTP → ADP + CTP + L-Glutamate + 2 H+ + Phosphate in the cytosol. CTP synthase (glutamine) (EC 6.3.4.2), encoded by M896_120320-t26_1-p1.
- DATP + GMP → DADP + GDP in the cytosol. Guanylate kinase  GMPdATP (EC 2.7.4.8), encoded by M896_011150-t26_1-p1.
- Alpha-D-Ribose 5-phosphate + Uracil → H2O + Pseudouridine 5 phosphate C9H11N2O9P in the cytosol. YUMP synthetase, encoded by M896_011500-t26_1-p1 or M896_041330-t26_1-p1 or M896_121490-t26_1-p1.
- GMP + 2 H+ + NADPH → IMP + NADP+ + Ammonium in the cytosol. GMP reductase (EC 1.7.1.7), no gene assigned.
- L-Aspartate + GTP + IMP → N6-(1,2-Dicarboxyethyl)-AMP + GDP + 2 H+ + Phosphate in the cytosol. Adenylosuccinate synthase (EC 6.3.4.4), no gene assigned.
- N6-(1,2-Dicarboxyethyl)-AMP ⇌ AMP + Fumarate in the cytosol. Adenylsuccinate lyase (EC 4.3.2.2), no gene assigned.

Genes: M896_120320-t26_1-p1, M896_011150-t26_1-p1, M896_011500-t26_1-p1, M896_041330-t26_1-p1, M896_121490-t26_1-p1

Subsystem: Purine and Pyrimidine Biosynthesis